One subsystem of AGORA2 Escherichia coli PA4, a genome-scale metabolic model of Escherichia coli PA4, version 2.01: 126 reactions and 10 genes.

1. 2-methylpropionyl-ACPmalonyl-[acyl-carrier-protein] C-acyltransferase (decarboxylating), EC 2.3.1.41
   2-methylpropionyl-ACP,isobutyryl-ACP + H+ + Malonyl-[acyl-carrier protein] -> 4-methyl-3-oxo-pentanoyl-ACP + acyl carrier protein + CO2  (cytosol)
   Genes: BC47_RS18370 and (BC47_RS19140 or BC47_RS18350)

2. 4-methyl-3-oxo-pentanoyl-ACPNADP+ oxidoreductase, EC 1.1.1.100
   4-methyl-3-oxo-pentanoyl-ACP + H+ + NADPH <-> 4-methyl-3-hydroxy-pentanoyl-ACP + NADP+  (cytosol)
   Genes: BC47_RS19160 or BC47_RS18360

3. 3-methylbutanoyl-ACPmalonyl-[acyl-carrier-protein] C-acyltransferase (decarboxylating), EC 2.3.1.41
   3-methylbutanoyl-ACP,isovaleryl-ACP + H+ + Malonyl-[acyl-carrier protein] -> 5-methyl-3-oxo-hexanoyl-ACP + acyl carrier protein + CO2  (cytosol)
   Genes: (BC47_RS18350 or BC47_RS19140) and BC47_RS18370

4. 5-methyl-3-oxo-hexanoyl-ACPNADP+ oxidoreductase, EC 1.1.1.100
   5-methyl-3-oxo-hexanoyl-ACP + H+ + NADPH <-> 5-methyl-3-hydroxy-hexanoyl-ACP + NADP+  (cytosol)
   Genes: BC47_RS18360 or BC47_RS19160

5. 5-methyl-3-hydroxy-hexanoyl-ACP hydro-lyase, EC 4.2.1.59
   5-methyl-3-hydroxy-hexanoyl-ACP -> 5-methyl-trans-hex-2-enoyl-ACP + H2O  (cytosol)

6. 5-methyl-trans-hex-2-enoyl-ACPNAD+ oxidoreductase (A-specific), EC 1.3.1.9
   5-methyl-trans-hex-2-enoyl-ACP + H+ + NADH -> 5-methyl-hexanoyl-ACP + NAD+  (cytosol)
   Genes: BC47_RS16500

7. 5-methyl-hexanoyl-ACPmalonyl-[acyl-carrier-protein] C-acyltransferase (decarboxylating), EC 2.3.1.41
   5-methyl-hexanoyl-ACP + H+ + Malonyl-[acyl-carrier protein] -> 7-methyl-3-oxo-octanoyl-ACP + acyl carrier protein + CO2  (cytosol)
   Genes: (BC47_RS18350 or BC47_RS19140) and BC47_RS18370

8. 7-methyl-3-oxo-octanoyl-ACPNADP+ oxidoreductase, EC 1.1.1.100
   7-methyl-3-oxo-octanoyl-ACP + H+ + NADPH <-> 7-methyl-3-hydroxy-octanoyl-ACP + NADP+  (cytosol)
   Genes: BC47_RS18360 or BC47_RS19160

9. 7-methyl-3-hydroxy-octanoyl-ACP hydro-lyase, EC 4.2.1.59
   7-methyl-3-hydroxy-octanoyl-ACP -> 7-methyl-trans-oct-2-enoyl-ACP + H2O  (cytosol)

10. 7-methyl-trans-oct-2-enoyl-ACPNAD+ oxidoreductase (A-specific), EC 1.3.1.9
   7-methyl-trans-oct-2-enoyl-ACP + H+ + NADH -> 7-methyl-octanoyl-ACP + NAD+  (cytosol)
   Genes: BC47_RS16500

11. 7-methyl-octanoyl-ACPmalonyl-[acyl-carrier-protein] C-acyltransferase (decarboxylating), EC 2.3.1.41
   7-methyl-octanoyl-ACP + H+ + Malonyl-[acyl-carrier protein] -> 9-methyl-3-oxo-decanoyl-ACP + acyl carrier protein + CO2  (cytosol)
   Genes: (BC47_RS18350 or BC47_RS19140) and BC47_RS18370

12. 9-methyl-3-oxo-decanoyl-ACPNADP+ oxidoreductase, EC 1.1.1.100
   9-methyl-3-oxo-decanoyl-ACP + H+ + NADPH <-> 9-methyl-3-hydroxy-decanoyl-ACP + NADP+  (cytosol)
   Genes: BC47_RS18360 or BC47_RS19160

13. 9-methyl-3-hydroxy-decanoyl-ACP hydro-lyase, EC 4.2.1.59
   9-methyl-3-hydroxy-decanoyl-ACP -> 9-methyl-trans-dec-2-enoyl-ACP + H2O  (cytosol)

14. 9-methyl-trans-dec-2-enoyl-ACPNAD+ oxidoreductase (A-specific), EC 1.3.1.9
   9-methyl-trans-dec-2-enoyl-ACP + H+ + NADH -> 9-methyl-decanoyl-ACP + NAD+  (cytosol)
   Genes: BC47_RS16500

15. 9-methyl-decanoyl-ACPmalonyl-[acyl-carrier-protein] C-acyltransferase (decarboxylating), EC 2.3.1.41
   9-methyl-decanoyl-ACP + H+ + Malonyl-[acyl-carrier protein] -> 11-methyl-3-oxo-dodecanoyl-ACP + acyl carrier protein + CO2  (cytosol)
   Genes: (BC47_RS18350 or BC47_RS19140) and BC47_RS18370

16. 11-methyl-3-oxo-dodecanoyl-ACPNADP+ oxidoreductase, EC 1.1.1.100
   11-methyl-3-oxo-dodecanoyl-ACP + H+ + NADPH <-> 11-methyl-3-hydroxy-dodecanoyl-ACP + NADP+  (cytosol)
   Genes: BC47_RS18360 or BC47_RS19160

17. 11-methyl-3-hydroxy-dodecanoyl-ACP hydro-lyase, EC 4.2.1.59
   11-methyl-3-hydroxy-dodecanoyl-ACP -> 11-methyl-trans-dodec-2-enoyl-ACP + H2O  (cytosol)

18. 11-methyl-trans-dodec-2-enoyl-ACPNAD+ oxidoreductase (A-specific), EC 1.3.1.9
   11-methyl-trans-dodec-2-enoyl-ACP + H+ + NADH -> 11-methyl-dodecanoyl-ACP + NAD+  (cytosol)
   Genes: BC47_RS16500

19. 11-methyl-dodecanoyl-ACPmalonyl-[acyl-carrier-protein] C-acyltransferase (decarboxylating), EC 2.3.1.41
   11-methyl-dodecanoyl-ACP + H+ + Malonyl-[acyl-carrier protein] -> 13-methyl-3-oxo-tetra-decanoyl-ACP + acyl carrier protein + CO2  (cytosol)
   Genes: BC47_RS18370 and (BC47_RS18350 or BC47_RS19140)

20. 13-methyl-3-oxo-tetra-decanoyl-ACPNADP+ oxidoreductase, EC 1.1.1.100
   13-methyl-3-oxo-tetra-decanoyl-ACP + H+ + NADPH <-> 13-methyl-3-hydroxy-tetra-decanoyl-ACP + NADP+  (cytosol)
   Genes: BC47_RS18360 or BC47_RS19160

21. 13-methyl-3-hydroxy-tetra-decanoyl-ACP hydro-lyase, EC 4.2.1.59
   13-methyl-3-hydroxy-tetra-decanoyl-ACP -> 13-methyl-trans-tetra-dec-2-enoyl-ACP + H2O  (cytosol)

22. 13-methyl-trans-tetra-dec-2-enoyl-ACPNAD+ oxidoreductase (A-specific), EC 1.3.1.9
   13-methyl-trans-tetra-dec-2-enoyl-ACP + H+ + NADH -> 13-methyl-tetra-decanoyl-ACP + NAD+  (cytosol)
   Genes: BC47_RS16500

23. 13-methyl-tetra-decanoyl-ACPmalonyl-[acyl-carrier-protein] C-acyltransferase (decarboxylating), EC 2.3.1.41
   13-methyl-tetra-decanoyl-ACP + H+ + Malonyl-[acyl-carrier protein] -> 15-methyl-3-oxo-hexa-decanoyl-ACP + acyl carrier protein + CO2  (cytosol)
   Genes: BC47_RS18370 and (BC47_RS18350 or BC47_RS19140)

24. 15-methyl-3-oxo-hexa-decanoyl-ACPNADP+ oxidoreductase, EC 1.1.1.100
   15-methyl-3-oxo-hexa-decanoyl-ACP + H+ + NADPH <-> 15-methyl-3-hydroxy-hexa-decanoyl-ACP + NADP+  (cytosol)
   Genes: BC47_RS18360 or BC47_RS19160

25. 15-methyl-3-hydroxy-hexa-decanoyl-ACP hydro-lyase, EC 4.2.1.59
   15-methyl-3-hydroxy-hexa-decanoyl-ACP -> 15-methyl-trans-hexa-dec-2-enoyl-ACP + H2O  (cytosol)

26. 15-methyl-trans-hexa-dec-2-enoyl-ACPNAD+ oxidoreductase (A-specific), EC 1.3.1.9
   15-methyl-trans-hexa-dec-2-enoyl-ACP + H+ + NADH -> 15-methyl-hexa-decanoyl-ACP + NAD+  (cytosol)
   Genes: BC47_RS16500

27. 4-methyl-3-oxo-hexanoyl-ACPmalonyl-[acyl-carrier-protein] C-acyltransferase (decarboxylating), EC 2.3.1.41
   2-methylbutanoyl-ACP,2-methylbutyryl-ACP + H+ + Malonyl-[acyl-carrier protein] -> 4-methyl-3-oxo-hexanoyl-ACP + acyl carrier protein + CO2  (cytosol)
   Genes: (BC47_RS18350 or BC47_RS19140) and BC47_RS18370

28. 4-methyl-3-oxo-hexanoyl-ACPNADP+ oxidoreductase, EC 1.1.1.100
   4-methyl-3-oxo-hexanoyl-ACP + H+ + NADPH <-> 4-methyl-3-hydroxy-hexanoyl-ACP + NADP+  (cytosol)
   Genes: BC47_RS19160 or BC47_RS18360

29. 4-methyl-3-hydroxy-hexanoyl-ACP hydro-lyase, EC 4.2.1.59
   4-methyl-3-hydroxy-hexanoyl-ACP -> 4-methyl-trans-hex-2-enoyl-ACP + H2O  (cytosol)

30. 4-methyl-trans-hex-2-enoyl-ACPNAD+ oxidoreductase (A-specific), EC 1.3.1.9
   4-methyl-trans-hex-2-enoyl-ACP + H+ + NADH -> 4-methyl-hexanoyl-ACP + NAD+  (cytosol)
   Genes: BC47_RS16500

31. 4-methyl-hexanoyl-ACPmalonyl-[acyl-carrier-protein] C-acyltransferase (decarboxylating), EC 2.3.1.41
   4-methyl-hexanoyl-ACP + H+ + Malonyl-[acyl-carrier protein] -> 6-methyl-3-oxo-octanoyl-ACP + acyl carrier protein + CO2  (cytosol)
   Genes: (BC47_RS19140 or BC47_RS18350) and BC47_RS18370

32. 6-methyl-3-oxo-octanoyl-ACPNADP+ oxidoreductase, EC 1.1.1.100
   6-methyl-3-oxo-octanoyl-ACP + H+ + NADPH <-> 6-methyl-3-hydroxy-octanoyl-ACP + NADP+  (cytosol)
   Genes: BC47_RS18360 or BC47_RS19160

33. 6-methyl-3-hydroxy-octanoyl-ACP hydro-lyase, EC 4.2.1.59
   6-methyl-3-hydroxy-octanoyl-ACP -> 6-methyl-trans-oct-2-enoyl-ACP + H2O  (cytosol)

34. 6-methyl-trans-oct-2-enoyl-ACPNAD+ oxidoreductase (A-specific), EC 1.3.1.9
   6-methyl-trans-oct-2-enoyl-ACP + H+ + NADH -> 6-methyl-octanoyl-ACP + NAD+  (cytosol)
   Genes: BC47_RS16500

35. 6-methyl-octanoyl-ACPmalonyl-[acyl-carrier-protein] C-acyltransferase (decarboxylating), EC 2.3.1.41
   6-methyl-octanoyl-ACP + H+ + Malonyl-[acyl-carrier protein] -> 8-methyl-3-oxo-decanoyl-ACP + acyl carrier protein + CO2  (cytosol)
   Genes: (BC47_RS19140 or BC47_RS18350) and BC47_RS18370

36. 8-methyl-3-oxo-decanoyl-ACPNADP+ oxidoreductase, EC 1.1.1.100
   8-methyl-3-oxo-decanoyl-ACP + H+ + NADPH <-> 8-methyl-3-hydroxy-decanoyl-ACP + NADP+  (cytosol)
   Genes: BC47_RS18360 or BC47_RS19160

37. 8-methyl-3-hydroxy-decanoyl-ACP hydro-lyase, EC 4.2.1.59
   8-methyl-3-hydroxy-decanoyl-ACP -> 8-methyl-trans-dec-2-enoyl-ACP + H2O  (cytosol)

38. 8-methyl-trans-dec-2-enoyl-ACPNAD+ oxidoreductase (A-specific), EC 1.3.1.9
   8-methyl-trans-dec-2-enoyl-ACP + H+ + NADH -> 8-methyl-decanoyl-ACP + NAD+  (cytosol)
   Genes: BC47_RS16500

39. 8-methyl-decanoyl-ACPmalonyl-[acyl-carrier-protein] C-acyltransferase (decarboxylating), EC 2.3.1.41
   8-methyl-decanoyl-ACP + H+ + Malonyl-[acyl-carrier protein] -> 10-methyl-3-oxo-dodecanoyl-ACP + acyl carrier protein + CO2  (cytosol)
   Genes: (BC47_RS18350 or BC47_RS19140) and BC47_RS18370

40. 10-methyl-3-oxo-dodecanoyl-ACPNADP+ oxidoreductase, EC 1.1.1.100
   10-methyl-3-oxo-dodecanoyl-ACP + H+ + NADPH <-> 10-methyl-3-hydroxy-dodecanoyl-ACP + NADP+  (cytosol)
   Genes: BC47_RS18360 or BC47_RS19160

41. 10-methyl-3-hydroxy-dodecanoyl-ACP hydro-lyase, EC 4.2.1.59
   10-methyl-3-hydroxy-dodecanoyl-ACP -> 10-methyl-trans-dodec-2-enoyl-ACP + H2O  (cytosol)

42. 10-methyl-trans-dodec-2-enoyl-ACPNAD+ oxidoreductase (A-specific), EC 1.3.1.9
   10-methyl-trans-dodec-2-enoyl-ACP + H+ + NADH -> 10-methyl-dodecanoyl-ACP + NAD+  (cytosol)
   Genes: BC47_RS16500

43. 10-methyl-dodecanoyl-ACPmalonyl-[acyl-carrier-protein] C-acyltransferase (decarboxylating), EC 2.3.1.41
   10-methyl-dodecanoyl-ACP + H+ + Malonyl-[acyl-carrier protein] -> 12-methyl-3-oxo-tetra-decanoyl-ACP + acyl carrier protein + CO2  (cytosol)
   Genes: (BC47_RS18350 or BC47_RS19140) and BC47_RS18370

44. 12-methyl-3-oxo-tetra-decanoyl-ACPNADP+ oxidoreductase, EC 1.1.1.100
   12-methyl-3-oxo-tetra-decanoyl-ACP + H+ + NADPH <-> 12-methyl-3-hydroxy-tetra-decanoyl-ACP + NADP+  (cytosol)
   Genes: BC47_RS19160 or BC47_RS18360

45. 12-methyl-3-hydroxy-tetra-decanoyl-ACP hydro-lyase, EC 4.2.1.59
   12-methyl-3-hydroxy-tetra-decanoyl-ACP -> 12-methyl-trans-tetra-dec-2-enoyl-ACP + H2O  (cytosol)

46. 12-methyl-trans-tetra-dec-2-enoyl-ACPNAD+ oxidoreductase (A-specific), EC 1.3.1.9
   12-methyl-trans-tetra-dec-2-enoyl-ACP + H+ + NADH -> 12-methyl-tetra-decanoyl-ACP + NAD+  (cytosol)
   Genes: BC47_RS16500

47. 12-methyl-tetra-decanoyl-ACPmalonyl-[acyl-carrier-protein] C-acyltransferase (decarboxylating), EC 2.3.1.41
   12-methyl-tetra-decanoyl-ACP + H+ + Malonyl-[acyl-carrier protein] -> 14-methyl-3-oxo-hexa-decanoyl-ACP + acyl carrier protein + CO2  (cytosol)
   Genes: (BC47_RS18350 or BC47_RS19140) and BC47_RS18370

48. 14-methyl-3-oxo-hexa-decanoyl-ACPNADP+ oxidoreductase, EC 1.1.1.100
   14-methyl-3-oxo-hexa-decanoyl-ACP + H+ + NADPH <-> 14-methyl-3-hydroxy-hexa-decanoyl-ACP + NADP+  (cytosol)
   Genes: BC47_RS19160 or BC47_RS18360

49. 14-methyl-3-hydroxy-hexa-decanoyl-ACP hydro-lyase, EC 4.2.1.59
   14-methyl-3-hydroxy-hexa-decanoyl-ACP -> 14-methyl-trans-hexa-dec-2-enoyl-ACP + H2O  (cytosol)

50. 14-methyl-trans-hexa-dec-2-enoyl-ACPNAD+ oxidoreductase (A-specific), EC 1.3.1.9
   14-methyl-trans-hexa-dec-2-enoyl-ACP + H+ + NADH -> 14-methyl-hexa-decanoyl-ACP + NAD+  (cytosol)
   Genes: BC47_RS16500

51. 10-methyl-trans-undec-2-enoyl-ACPNAD+ oxidoreductase (A-specific), EC 1.3.1.9
   10-methyl-trans-undec-2-enoyl-ACP + H+ + NADH -> 10-methyl-undecanoyl-ACP + NAD+  (cytosol)
   Genes: BC47_RS16500

52. 10-methyl-undecanoyl-ACPmalonyl-[acyl-carrier-protein] C-acyltransferase (decarboxylating), EC 2.3.1.41
   10-methyl-undecanoyl-ACP + H+ + Malonyl-[acyl-carrier protein] -> 12-methyl-3-oxo-tridecanoyl-ACP + acyl carrier protein + CO2  (cytosol)
   Genes: (BC47_RS18350 or BC47_RS19140) and BC47_RS18370

53. 12-methyl-3-oxo-tridecanoyl-ACPNADP+ oxidoreductase, EC 1.1.1.100
   12-methyl-3-oxo-tridecanoyl-ACP + H+ + NADPH <-> 12-methyl-3-hydroxy-tridecanoyl-ACP + NADP+  (cytosol)
   Genes: BC47_RS18360 or BC47_RS19160

54. 12-methyl-trans-tridec-2-enoyl-ACPNAD+ oxidoreductase (A-specific), EC 1.3.1.9
   12-methyl-trans-tridec-2-enoyl-ACP + H+ + NADH -> 12-methyl-tridecanoyl-ACP + NAD+  (cytosol)
   Genes: BC47_RS16500

55. 12-methyl-tridecanoyl-ACPmalonyl-[acyl-carrier-protein] C-acyltransferase (decarboxylating), EC 2.3.1.41
   12-methyl-tridecanoyl-ACP + H+ + Malonyl-[acyl-carrier protein] -> 14-methyl-3-oxo-pentadecanoyl-ACP + acyl carrier protein + CO2  (cytosol)
   Genes: BC47_RS18370 and (BC47_RS18350 or BC47_RS19140)

56. 14-methyl-3-oxo-pentadecanoyl-ACPNADP+ oxidoreductase, EC 1.1.1.100
   14-methyl-3-oxo-pentadecanoyl-ACP + H+ + NADPH <-> 14-methyl-3-hydroxy-pentadecanoyl-ACP + NADP+  (cytosol)
   Genes: BC47_RS19160 or BC47_RS18360

57. 14-methyl-trans-pentadec-2-enoyl-ACPNAD+ oxidoreductase (A-specific), EC 1.3.1.9
   14-methyl-trans-pentadec-2-enoyl-ACP + H+ + NADH -> 14-methyl-pentadecanoyl-ACP + NAD+  (cytosol)
   Genes: BC47_RS16500

58. 4-methyl-trans-pent-2-enoyl-ACPNAD+ oxidoreductase (A-specific), EC 1.3.1.9
   4-methyl-trans-pent-2-enoyl-ACP + H+ + NADH -> 4-methyl-pentanoyl-ACP + NAD+  (cytosol)
   Genes: BC47_RS16500

59. 4-methyl-pentanoyl-ACPmalonyl-[acyl-carrier-protein] C-acyltransferase (decarboxylating), EC 2.3.1.41
   4-methyl-pentanoyl-ACP + H+ + Malonyl-[acyl-carrier protein] -> 6-methyl-3-oxo-heptanoyl-ACP + acyl carrier protein + CO2  (cytosol)
   Genes: (BC47_RS18350 or BC47_RS19140) and BC47_RS18370

60. 6-methyl-3-oxo-heptanoyl-ACPNADP+ oxidoreductase, EC 1.1.1.100
   6-methyl-3-oxo-heptanoyl-ACP + H+ + NADPH <-> 6-methyl-3-hydroxy-heptanoyl-ACP + NADP+  (cytosol)
   Genes: BC47_RS18360 or BC47_RS19160

61. 6-methyl-trans-hept-2-enoyl-ACPNAD+ oxidoreductase (A-specific), EC 1.3.1.9
   6-methyl-trans-hept-2-enoyl-ACP + H+ + NADH -> 6-methyl-heptanoyl-ACP + NAD+  (cytosol)
   Genes: BC47_RS16500

62. 6-methyl-heptanoyl-ACPmalonyl-[acyl-carrier-protein] C-acyltransferase (decarboxylating), EC 2.3.1.41
   6-methyl-heptanoyl-ACP + H+ + Malonyl-[acyl-carrier protein] -> 8-methyl-3-oxo-nonanoyl-ACP + acyl carrier protein + CO2  (cytosol)
   Genes: (BC47_RS19140 or BC47_RS18350) and BC47_RS18370

63. 8-methyl-3-oxo-nonanoyl-ACPNADP+ oxidoreductase, EC 1.1.1.100
   8-methyl-3-oxo-nonanoyl-ACP + H+ + NADPH <-> 8-methyl-3-hydroxy-nonanoyl-ACP + NADP+  (cytosol)
   Genes: BC47_RS19160 or BC47_RS18360

64. 8-methyl-trans-non-2-enoyl-ACPNAD+ oxidoreductase (A-specific), EC 1.3.1.9
   8-methyl-trans-non-2-enoyl-ACP + H+ + NADH -> 8-methyl-nonanoyl-ACP + NAD+  (cytosol)
   Genes: BC47_RS16500

65. 8-methyl-nonanoyl-ACPmalonyl-[acyl-carrier-protein] C-acyltransferase (decarboxylating), EC 2.3.1.41
   8-methyl-nonanoyl-ACP + H+ + Malonyl-[acyl-carrier protein] -> 10-methyl-3-oxo-undecanoyl-ACP + acyl carrier protein + CO2  (cytosol)
   Genes: BC47_RS18370 and (BC47_RS19140 or BC47_RS18350)

66. 10-methyl-3-oxo-undecanoyl-ACPNADP+ oxidoreductase, EC 1.1.1.100
   10-methyl-3-oxo-undecanoyl-ACP + H+ + NADPH <-> 10-methyl-3-hydroxy-undecanoyl-ACP + NADP+  (cytosol)
   Genes: BC47_RS18360 or BC47_RS19160

67. 3-hydroxyacyl-CoA dehydratase (3-hydroxyisobutyryl-CoA), EC 4.2.1.17
   2-Methylprop-2-enoyl-CoA + H2O -> (S)-3-Hydroxyisobutyryl-CoA  (cytosol)
   Genes: BC47_RS10485 or BC47_RS03045

68. 2-Methylprop-2-enoyl-CoA (2-Methylbut-2-enoyl-CoA), EC 4.2.1.17
   2-methylcrotonoyl-CoA(4-) + H2O <-> (2S,3S)-3-hydroxy-2-methylbutanoyl-CoA(4-)  (cytosol)
   Genes: BC47_RS10485 or BC47_RS03045

69. 3-hydroxyacyl-CoA dehydrogenase (2-Methylacetoacetyl-CoA), EC 1.1.1.35
   (2S,3S)-3-hydroxy-2-methylbutanoyl-CoA(4-) + NAD+ <-> 2-methylacetoacetyl-CoA(4-) + H+ + NADH  (cytosol)
   Genes: unknown gene and (BC47_RS10485 or BC47_RS03045)

70. Fatty-Acid- Coenzyme A Ligase (Tetradecanoate), EC 6.2.1.3
   ATP + CoA + tetradecanoate (n-C14:0) -> AMP + Diphosphate + Tetradecanoyl-CoA (n-C14:0CoA)  (cytosol)
   Genes: BC47_RS13810

71. C160 Fatty Acid Activation, EC 6.2.1.3
   ATP + CoA + Hexadecanoate (n-C16:0) -> AMP + Palmitoyl-CoA (n-C16:0CoA) + Diphosphate  (cytosol)
   Genes: BC47_RS13810

72. Fatty-Acid- Coenzyme A Ligase (Hexadecenoate)
   ATP + CoA + Hexadecenoate (n-C16:1) <-> AMP + Hexadecenoyl-CoA (n-C16:1CoA) + Diphosphate  (cytosol)
   Genes: BC47_RS13810

73. C180 Fatty Acid Activation, EC 6.2.1.3
   ATP + CoA + octadecanoate (n-C18:0) -> AMP + Diphosphate + Stearoyl-CoA (n-C18:0CoA)  (cytosol)
   Genes: BC47_RS13810

74. C181 Fatty Acid Activation, EC 6.2.1.3
   ATP + CoA + octadecenoate (n-C18:1) -> AMP + Octadecenoyl-CoA (n-C18:1CoA) + Diphosphate  (cytosol)
   Genes: BC47_RS13810

75. fatty-acid--CoA ligase (ANTEISO15), EC 6.2.1.3
   ATP + CoA + Fatty acid (Anteiso-C15:0) <-> fa4coa,Anteiso-C15:0 CoA Anteisopentadecanoyl-CoA + AMP + Diphosphate  (cytosol)
   Genes: BC47_RS13810

76. fatty-acid--CoA ligase (ANTEISO17), EC 6.2.1.3
   ATP + CoA + Fatty acid (Anteiso-C17:0) <-> fa12coa,Anteiso-C17:0 CoA Anteisoheptadecanoyl-CoA + AMP + Diphosphate  (cytosol)
   Genes: BC47_RS13810

77. fatty-acid--CoA ligase (ISO14), EC 6.2.1.3
   ATP + CoA + Fatty acid (Iso-C14:0) <-> AMP + fa1coa,Iso-C14:0 CoA Isotetradecanoyl-CoA + Diphosphate  (cytosol)
   Genes: BC47_RS13810

78. fatty-acid--CoA ligase (ISO15), EC 6.2.1.3
   ATP + CoA + Fatty acid (Iso-C15:0) <-> AMP + fa3coa,Iso-C15:0 CoA Isopentadecanoyl-CoA + Diphosphate  (cytosol)
   Genes: BC47_RS13810

79. fatty-acid--CoA ligase (ISO16), EC 6.2.1.3
   ATP + CoA + Fatty acid (iso-C16:0) <-> AMP + fa6coa,Iso-C16:0 CoA Isohexadecanoyl-CoA + Diphosphate  (cytosol)
   Genes: BC47_RS13810

80. fatty-acid--CoA ligase (ISO17), EC 6.2.1.3
   ATP + CoA + Fatty acid (Iso-C17:0) <-> AMP + fa11coa, Iso-C17:0 CoA Isoheptadecanoyl-CoA + Diphosphate  (cytosol)
   Genes: BC47_RS13810

81. 3-hydroxyacyl-CoA dehydrogenase (acetoacetyl-CoA), EC 1.1.1.35
   Acetoacetyl-CoA + H+ + NADH <-> (S)-3-hydroxybutanoyl-CoA(4-) + NAD+  (cytosol)
   Genes: (BC47_RS10485 or BC47_RS03045) and unknown gene

82. 3-hydroxyacyl-CoA dehydratase (3-hydroxybutanoyl-CoA), EC 4.2.1.17
   (S)-3-hydroxybutanoyl-CoA(4-) <-> crotonoyl-CoA(4-) + H2O  (cytosol)
   Genes: BC47_RS10485 or BC47_RS03045

83. 3-hydroxyacyl-CoA dehydrogenase (3-oxohexanoyl-CoA), EC 1.1.1.35
   3-Oxohexanoyl-CoA + H+ + NADH <-> (S)-3-Hydroxyhexanoyl-CoA + NAD+  (cytosol)
   Genes: (BC47_RS03045 or BC47_RS10485) and unknown gene

84. 3-hydroxyacyl-CoA dehydrogenase (3-oxooctanoyl-CoA), EC 1.1.1.35
   3-Oxooctanoyl-CoA + H+ + NADH <-> (S)-3-Hydroxyoctanoyl-CoA + NAD+  (cytosol)
   Genes: (BC47_RS03045 or BC47_RS10485) and unknown gene

85. 3-hydroxyacyl-CoA dehydratase (3-hydroxyoctanoyl-CoA), EC 4.2.1.17
   (S)-3-Hydroxyoctanoyl-CoA <-> H2O + trans-Oct-2-enoyl-CoA  (cytosol)
   Genes: BC47_RS10485 or BC47_RS03045

86. 3-hydroxyacyl-CoA dehydrogenase (3-oxodecanoyl-CoA), EC 1.1.1.35
   3-Oxodecanoyl-CoA + H+ + NADH <-> (S)-3-Hydroxydecanoyl-CoA + NAD+  (cytosol)
   Genes: unknown gene and (BC47_RS10485 or BC47_RS03045)

87. 3-hydroxyacyl-CoA dehydratase (3-hydroxydecanoyl-CoA), EC 4.2.1.17
   (S)-3-Hydroxydecanoyl-CoA <-> trans-Dec-2-enoyl-CoA + H2O  (cytosol)
   Genes: BC47_RS03045 or BC47_RS10485

88. 3-hydroxyacyl-CoA dehydrogenase (3-oxododecanoyl-CoA), EC 1.1.1.35
   3-Oxododecanoyl-CoA + H+ + NADH <-> (S)-3-Hydroxydodecanoyl-CoA + NAD+  (cytosol)
   Genes: (BC47_RS10485 or BC47_RS03045) and unknown gene

89. 3-hydroxyacyl-CoA dehydratase (3-hydroxydodecanoyl-CoA), EC 4.2.1.17
   (S)-3-Hydroxydodecanoyl-CoA <-> trans-Dodec-2-enoyl-CoA + H2O  (cytosol)
   Genes: BC47_RS03045 or BC47_RS10485

90. 3-hydroxyacyl-CoA dehydrogenase (3-oxotetradecanoyl-CoA), EC 1.1.1.35
   3-Oxotetradecanoyl-CoA + H+ + NADH <-> (S)-3-Hydroxytetradecanoyl-CoA + NAD+  (cytosol)
   Genes: unknown gene and (BC47_RS03045 or BC47_RS10485)

91. 3-hydroxyacyl-CoA dehydratase (3-hydroxytetradecanoyl-CoA), EC 4.2.1.17
   (S)-3-Hydroxytetradecanoyl-CoA <-> H2O + trans-Tetradec-2-enoyl-CoA  (cytosol)
   Genes: BC47_RS03045 or BC47_RS10485

92. 3-hydroxyacyl-CoA dehydrogenase (3-oxohexadecanoyl-CoA), EC 1.1.1.35
   3-oxopalmitoyl-CoA(4-) + H+ + NADH <-> (S)-3-Hydroxyhexadecanoyl-CoA + NAD+  (cytosol)
   Genes: unknown gene and (BC47_RS10485 or BC47_RS03045)

93. 3-hydroxyacyl-CoA dehydratase (3-hydroxyhexadecanoyl-CoA), EC 4.2.1.17
   (S)-3-Hydroxyhexadecanoyl-CoA <-> H2O + trans-Hexadec-2-enoyl-CoA  (cytosol)
   Genes: BC47_RS10485 or BC47_RS03045

94. 3-hydroxyadipyl-CoA dehydrogenase (NADH), EC 1.1.1.35
   (3S)-3-Hydroxyadipyl-CoA + NAD+ -> H+ + NADH + 3-Oxoadipyl-CoA  (cytosol)
   Genes: unknown gene and (BC47_RS10485 or BC47_RS03045)

95. beta-ketoacyl-ACP synthase, EC 2.3.1.41
   Acetyl-ACP + H+ + Malonyl-[acyl-carrier protein] -> acyl carrier protein + Acetoacetyl-ACP + CO2  (cytosol)
   Genes: ((BC47_RS19140 or BC47_RS18350) and BC47_RS18370) or BC47_RS10560

96. 3-oxoacyl-[acyl-carrier-protein] reductase (n-C4:0), EC 1.1.1.100
   Acetoacetyl-ACP + H+ + NADPH <-> (3R)-3-Hydroxyacyl-[acyl-carrier protein] + NADP+  (cytosol)
   Genes: BC47_RS18360 or BC47_RS19160

97. 3-hydroxyacyl-[acyl-carrier-protein] dehydratase (n-C4:0), EC 4.2.1.59
   (3R)-3-Hydroxyacyl-[acyl-carrier protein] -> But-2-enoyl-[acyl-carrier protein] + H2O  (cytosol)

98. enoyl-[acyl-carrier-protein] reductase (NADH) (n-C4:0), EC 1.3.1.9
   But-2-enoyl-[acyl-carrier protein] + H+ + NADH -> Butyryl-ACP (n-C4:0ACP) + NAD+  (cytosol)
   Genes: BC47_RS16500

99. 3-oxoacyl-[acyl-carrier-protein] synthase (n-C6:0), EC 2.3.1.41
   Butyryl-ACP (n-C4:0ACP) + H+ + Malonyl-[acyl-carrier protein] -> 3-Oxohexanoyl-[acyl-carrier protein] + acyl carrier protein + CO2  (cytosol)
   Genes: (BC47_RS18370 and (BC47_RS18350 or BC47_RS19140)) or BC47_RS10560

100. 3-oxoacyl-[acyl-carrier-protein] reductase (n-C6:0), EC 1.1.1.100
   3-Oxohexanoyl-[acyl-carrier protein] + H+ + NADPH <-> (R)-3-Hydroxyhexanoyl-[acyl-carrier protein] + NADP+  (cytosol)
   Genes: BC47_RS18360 or BC47_RS19160

101. 3-hydroxyacyl-[acyl-carrier-protein] dehydratase (n-C6:0), EC 4.2.1.59
   (R)-3-Hydroxyhexanoyl-[acyl-carrier protein] -> H2O + trans-Hex-2-enoyl-[acyl-carrier protein]  (cytosol)

102. enoyl-[acyl-carrier-protein] reductase (NADH) (n-C6:0), EC 1.3.1.9
   H+ + NADH + trans-Hex-2-enoyl-[acyl-carrier protein] -> Hexanoyl-ACP (n-C6:0ACP) + NAD+  (cytosol)
   Genes: BC47_RS16500

103. 3-oxoacyl-[acyl-carrier-protein] synthase (n-C8:0), EC 2.3.1.41
   H+ + Hexanoyl-ACP (n-C6:0ACP) + Malonyl-[acyl-carrier protein] -> 3-Oxooctanoyl-[acyl-carrier protein] + acyl carrier protein + CO2  (cytosol)
   Genes: (BC47_RS18370 and (BC47_RS18350 or BC47_RS19140)) or BC47_RS10560

104. 3-oxoacyl-[acyl-carrier-protein] reductase (n-C8:0), EC 1.1.1.100
   3-Oxooctanoyl-[acyl-carrier protein] + H+ + NADPH <-> (R)-3-Hydroxyoctanoyl-[acyl-carrier protein] + NADP+  (cytosol)
   Genes: BC47_RS18360 or BC47_RS19160

105. 3-hydroxyacyl-[acyl-carrier-protein] dehydratase (n-C8:0), EC 4.2.1.59
   (R)-3-Hydroxyoctanoyl-[acyl-carrier protein] -> H2O + trans-Oct-2-enoyl-[acyl-carrier protein]  (cytosol)

106. enoyl-[acyl-carrier-protein] reductase (NADH) (n-C8:0), EC 1.3.1.9
   H+ + NADH + trans-Oct-2-enoyl-[acyl-carrier protein] -> NAD+ + Octanoyl-ACP (n-C8:0ACP)  (cytosol)
   Genes: BC47_RS16500

107. 3-oxoacyl-[acyl-carrier-protein] synthase (n-C10:0), EC 2.3.1.41
   H+ + Malonyl-[acyl-carrier protein] + Octanoyl-ACP (n-C8:0ACP) -> 3-Oxodecanoyl-[acyl-carrier protein] + acyl carrier protein + CO2  (cytosol)
   Genes: ((BC47_RS18350 or BC47_RS19140) and BC47_RS18370) or BC47_RS10560

108. 3-oxoacyl-[acyl-carrier-protein] reductase (n-C10:0), EC 1.1.1.100
   3-Oxodecanoyl-[acyl-carrier protein] + H+ + NADPH <-> (R)-3-Hydroxydecanoyl-[acyl-carrier protein] + NADP+  (cytosol)
   Genes: BC47_RS19160 or BC47_RS18360

109. 3-hydroxyacyl-[acyl-carrier-protein] dehydratase (n-C10:0), EC 4.2.1.59
   (R)-3-Hydroxydecanoyl-[acyl-carrier protein] -> H2O + trans-Dec-2-enoyl-[acyl-carrier protein]  (cytosol)

110. enoyl-[acyl-carrier-protein] reductase (NADH) (n-C10:0), EC 1.3.1.9
   H+ + NADH + trans-Dec-2-enoyl-[acyl-carrier protein] -> Decanoyl-ACP (n-C10:0ACP) + NAD+  (cytosol)
   Genes: BC47_RS16500

111. 3-oxoacyl-[acyl-carrier-protein] synthase (n-C12:0), EC 2.3.1.41
   Decanoyl-ACP (n-C10:0ACP) + H+ + Malonyl-[acyl-carrier protein] -> 3-Oxododecanoyl-[acyl-carrier protein] + acyl carrier protein + CO2  (cytosol)
   Genes: ((BC47_RS19140 or BC47_RS18350) and BC47_RS18370) or BC47_RS10560

112. 3-oxoacyl-[acyl-carrier-protein] reductase (n-C12:0), EC 1.1.1.100
   3-Oxododecanoyl-[acyl-carrier protein] + H+ + NADPH <-> (R)-3-Hydroxydodecanoyl-[acyl-carrier protein] + NADP+  (cytosol)
   Genes: BC47_RS18360 or BC47_RS19160

113. 3-hydroxyacyl-[acyl-carrier-protein] dehydratase (n-C12:0), EC 4.2.1.59
   (R)-3-Hydroxydodecanoyl-[acyl-carrier protein] -> H2O + trans-Dodec-2-enoyl-[acyl-carrier protein]  (cytosol)

114. enoyl-[acyl-carrier-protein] reductase (NADH) (n-C12:0), EC 1.3.1.9
   H+ + NADH + trans-Dodec-2-enoyl-[acyl-carrier protein] -> Dodecanoyl-ACP (n-C12:0ACP) + NAD+  (cytosol)
   Genes: BC47_RS16500

115. 3-oxoacyl-[acyl-carrier-protein] synthase (n-C14:0), EC 2.3.1.41
   Dodecanoyl-ACP (n-C12:0ACP) + H+ + Malonyl-[acyl-carrier protein] -> 3-Oxotetradecanoyl-[acyl-carrier protein] + acyl carrier protein + CO2  (cytosol)
   Genes: ((BC47_RS18350 or BC47_RS19140) and BC47_RS18370) or BC47_RS10560

116. 3-oxoacyl-[acyl-carrier-protein] reductase (n-C14:0), EC 1.1.1.100
   3-Oxotetradecanoyl-[acyl-carrier protein] + H+ + NADPH <-> (R)-3-Hydroxytetradecanoyl-[acyl-carrier protein] + NADP+  (cytosol)
   Genes: BC47_RS18360 or BC47_RS19160

117. 3-hydroxyacyl-[acyl-carrier-protein] dehydratase (n-C14:0), EC 4.2.1.59
   (R)-3-Hydroxytetradecanoyl-[acyl-carrier protein] -> H2O + trans-Tetradec-2-enoyl-[acyl-carrier protein]  (cytosol)

118. enoyl-[acyl-carrier-protein] reductase (NADH) (n-C14:0), EC 1.3.1.9
   H+ + NADH + trans-Tetradec-2-enoyl-[acyl-carrier protein] -> Myristoyl-ACP (n-C14:0ACP) + NAD+  (cytosol)
   Genes: BC47_RS16500

119. 3-oxoacyl-[acyl-carrier-protein] synthase (n-C16:0), EC 2.3.1.41
   H+ + Malonyl-[acyl-carrier protein] + Myristoyl-ACP (n-C14:0ACP) -> 3-Oxohexadecanoyl-[acyl-carrier protein] + acyl carrier protein + CO2  (cytosol)
   Genes: ((BC47_RS19140 or BC47_RS18350) and BC47_RS18370) or BC47_RS10560

120. 3-oxoacyl-[acyl-carrier-protein] reductase (n-C16:0), EC 1.1.1.100
   3-Oxohexadecanoyl-[acyl-carrier protein] + H+ + NADPH <-> R-3-hydroxypalmitoyl-[acyl-carrier protein] + NADP+  (cytosol)
   Genes: BC47_RS19160 or BC47_RS18360

121. 3-hydroxyacyl-[acyl-carrier-protein] dehydratase (n-C16:0), EC 4.2.1.59
   R-3-hydroxypalmitoyl-[acyl-carrier protein] -> H2O + trans-Hexadec-2-enoyl-[acyl-carrier protein]  (cytosol)

122. enoyl-[acyl-carrier-protein] reductase (NADH) (n-C16:0), EC 1.3.1.9
   H+ + NADH + trans-Hexadec-2-enoyl-[acyl-carrier protein] -> NAD+ + Palmitoyl-ACP (n-C16:0ACP)  (cytosol)
   Genes: BC47_RS16500

123. 3-oxoacyl-[acyl-carrier-protein] synthase (n-C18:0), EC 2.3.1.41
   H+ + Malonyl-[acyl-carrier protein] + Palmitoyl-ACP (n-C16:0ACP) -> 3-Oxooctadecanoyl-[acyl-carrier protein] + acyl carrier protein + CO2  (cytosol)
   Genes: BC47_RS18370 and (BC47_RS19140 or BC47_RS18350)

124. 3-oxoacyl-[acyl-carrier-protein] reductase (n-C18:0), EC 1.1.1.100
   3-Oxooctadecanoyl-[acyl-carrier protein] + H+ + NADPH <-> (R)-3-Hydroxyoctadecanoyl-[acyl-carrier protein] + NADP+  (cytosol)
   Genes: BC47_RS18360 or BC47_RS19160

125. 3-hydroxyacyl-[acyl-carrier-protein] dehydratase (n-C18:0), EC 4.2.1.59
   (R)-3-Hydroxyoctadecanoyl-[acyl-carrier protein] -> H2O + trans-octadec-2-enoyl-[acyl-carrier protein]  (cytosol)

126. enoyl-[acyl-carrier-protein] reductase (NADH) (n-C18:0), EC 1.3.1.9
   H+ + NADH + trans-octadec-2-enoyl-[acyl-carrier protein] -> NAD+ + Octadecanoyl-ACP (n-C18:0ACP)  (cytosol)
   Genes: BC47_RS16500

Subsystem: Fatty acid synthesis